# Nitrogen cycle - Bisgaardia hudsonensis
KEGG pathway bhud01310
Organism: Bisgaardia hudsonensis (Prokaryotes > Bacteria > other Gammaproteobacteria > Bisgaardia)
The steps and any description are KEGG's general ones. This genome's genes are matched to them by orthology.
Class: Pathway map

This map is essentially the same as map00910 Nitrogen metabolism, but an emphasis here is how chemical compounds are transformed as a biogeochemical cycle and how different microorganisms are involved in specific transformation processes represented by KEGG module M numbers. They include: nitrogen fixation of converting atmospheric nitrogen to ammonia by diazotrophs, such as Rhizobium and Klebsiella, nitrification or oxidation of ammonia to nitrite and nitrate by denitrifying bacteria, such as Nitrosospira, denitrification or reduction of nitrate ultimately to molecular nitrogen by denitrifying bacteria, such as Pseudomonas, dissimilatory nitrate reduction from nitrate to ammonia by many bacteria including Enterobacteria, and annamox or anaerobic ammonium oxidation for conversion of nitrite and ammonium ion directly to molecular nitrogen by certain Planctomycetota. In the nitrogen cycle, eukaryotes are involved only in the energy-consuming assimilatory nitrate reduction. More details of organism groups responsible for each transformation step can be viewed from Taxonomy mapping.

## Dissimilatory nitrate reduction, nitrate => ammonia (module M00530, partly present)
Step 1: Nitrate => Nitrite. Nitrite + Acceptor + H2O <=> Nitrate + Reduced acceptor (R00798, EC 1.7.99.-). Catalysed by nitrate reductase (cytochrome): A6A11_09110; nitrate reductase (cytochrome), electron transfer subunit: A6A11_09125. Alternatively: 2 Ferrocytochrome + Nitrate <=> 2 Ferricytochrome + Nitrite + H2O (R03071, EC 1.9.6.1). Catalysed by nitrate reductase (cytochrome): A6A11_09110.
Step 2: Nitrite => Ammonia. Ammonia + 2 H2O + 6 Ferricytochrome c <=> Nitrite + 6 Ferrocytochrome c + 6 H+ (R05712, EC 1.7.2.2). Catalysed by nitrite reductase (cytochrome c-552): nitrite reductase (cytochrome (A6A11_07550).
